One subsystem of Model Exported from COBRA Toolbox (emilpaulitz/PCM), a genome-scale metabolic model of an organism or community that the file does not name: 154 reactions and 2 genes (part 2 of 2).

- [FA0705] CoA 16:2(7Z,10Z) [(7Z,10Z)-Hexadecadienoyl-CoA] [chloroplastMembrane] + [GL0201] DG(16:1(7Z)/16:1(7Z)) [chloroplastMembrane] -> CoA [chloroplast] + [GL0301] TG(16:1(7Z)_16:1(7Z)_16:2(7Z,10Z)) [plastoglobuli]. phytyl ester synthase (EC 2.3.1.-), encoded by ATYo_0_1G50070 or ATYo_0_3G35810.
- [FA0705] CoA 16:2(7Z,10Z) [(7Z,10Z)-Hexadecadienoyl-CoA] [chloroplastMembrane] + [GL0201] DG(16:1(7Z)_16:2(7Z,10Z)) [chloroplastMembrane] -> CoA [chloroplast] + [GL0301] TG(16:1(7Z)_16:2(7Z,10Z)_16:2(7Z,10Z)) [plastoglobuli]. phytyl ester synthase (EC 2.3.1.-), encoded by ATYo_0_1G50070 or ATYo_0_3G35810.
- [FA0705] CoA 16:2(7Z,10Z) [(7Z,10Z)-Hexadecadienoyl-CoA] [chloroplastMembrane] + [GL0201] DG(16:2(7Z,10Z)/16:2(7Z,10Z)) [chloroplastMembrane] -> CoA [chloroplast] + [GL0301] TG(16:2(7Z,10Z)/16:2(7Z,10Z)/16:2(7Z,10Z)) [plastoglobuli]. phytyl ester synthase (EC 2.3.1.-), encoded by ATYo_0_1G50070 or ATYo_0_3G35810.
- [FA0705] CoA 16:2(7Z,10Z) [(7Z,10Z)-Hexadecadienoyl-CoA] [chloroplastMembrane] + [GL0201] DG(16:2(7Z,10Z)/16:3(7Z,10Z,13Z)) [chloroplastMembrane] -> CoA [chloroplast] + [GL0301] TG(16:2(7Z,10Z)_16:2(7Z,10Z)_16:3(7Z,10Z,13Z)) [plastoglobuli]. phytyl ester synthase (EC 2.3.1.-), encoded by ATYo_0_1G50070 or ATYo_0_3G35810.
- [FA0705] CoA 16:2(7Z,10Z) [(7Z,10Z)-Hexadecadienoyl-CoA] [chloroplastMembrane] + [GL0201] DG(18:1(9Z)/16:0), prokaryotic [chloroplastMembrane] -> CoA [chloroplast] + [GL0301] TG(16:0_16:2(7Z,10Z)_18:1(9Z)) [plastoglobuli]. phytyl ester synthase (EC 2.3.1.-), encoded by ATYo_0_1G50070 or ATYo_0_3G35810.
- [FA0705] CoA 16:2(7Z,10Z) [(7Z,10Z)-Hexadecadienoyl-CoA] [chloroplastMembrane] + [GL0201] DG(18:1(9Z)/16:1(7Z)), prokaryotic [chloroplastMembrane] -> CoA [chloroplast] + [GL0301] TG(16:1(7Z)_16:2(7Z,10Z)_18:1(9Z)) [plastoglobuli]. phytyl ester synthase (EC 2.3.1.-), encoded by ATYo_0_1G50070 or ATYo_0_3G35810.
- [FA0705] CoA 16:2(7Z,10Z) [(7Z,10Z)-Hexadecadienoyl-CoA] [chloroplastMembrane] + [GL0201] DG(16:0/18:3(9Z,12Z,15Z)), eukaryotic [chloroplastMembrane] -> CoA [chloroplast] + [GL0301] TG(16:0_16:2(7Z,10Z)_18:3(9Z,12Z,15Z)) [plastoglobuli]. phytyl ester synthase (EC 2.3.1.-), encoded by ATYo_0_1G50070 or ATYo_0_3G35810.
- [FA0705] CoA 16:2(7Z,10Z) [(7Z,10Z)-Hexadecadienoyl-CoA] [chloroplastMembrane] + [GL0201] DG(18:1(9Z)/16:2(7Z,10Z)), prokaryotic [chloroplastMembrane] -> CoA [chloroplast] + [GL0301] TG(16:2(7Z,10Z)_16:2(7Z,10Z)_18:1(9Z)) [plastoglobuli]. phytyl ester synthase (EC 2.3.1.-), encoded by ATYo_0_1G50070 or ATYo_0_3G35810.
- [FA0705] CoA 16:2(7Z,10Z) [(7Z,10Z)-Hexadecadienoyl-CoA] [chloroplastMembrane] + [GL0201] DG(18:2(9Z,12Z)/16:1(7Z)), prokaryotic [chloroplastMembrane] -> CoA [chloroplast] + [GL0301] TG(16:1(7Z)_16:2(7Z,10Z)_18:2(9Z,12Z)) [plastoglobuli]. phytyl ester synthase (EC 2.3.1.-), encoded by ATYo_0_1G50070 or ATYo_0_3G35810.
- [FA0706] 16:0-acp [Hexadecanoyl-[acyl-carrier-protein]] [chloroplast] + [GL0201] DG(16:2(7Z,10Z)/16:2(7Z,10Z)) [chloroplastMembrane] -> holo-[acyl-carrier-protein] [chloroplast] + [GL0301] TG(16:2(7Z,10Z)/16:2(7Z,10Z)/16:0) [plastoglobuli]. phytyl ester synthase (EC 2.3.1.-), encoded by ATYo_0_1G50070 or ATYo_0_3G35810.
- [FA0705] CoA 16:2(7Z,10Z) [(7Z,10Z)-Hexadecadienoyl-CoA] [chloroplastMembrane] + [GL0201] DG(18:2(9Z,12Z)/16:2(7Z,10Z)), prokaryotic [chloroplastMembrane] -> CoA [chloroplast] + [GL0301] TG(16:2(7Z,10Z)_16:2(7Z,10Z)_18:2(9Z,12Z)) [plastoglobuli]. phytyl ester synthase (EC 2.3.1.-), encoded by ATYo_0_1G50070 or ATYo_0_3G35810.
- [FA0705] CoA 16:2(7Z,10Z) [(7Z,10Z)-Hexadecadienoyl-CoA] [chloroplastMembrane] + [GL0201] DG(18:3(9Z,12Z,15Z)/16:2(7Z,10Z)), prokaryotic [chloroplastMembrane] -> CoA [chloroplast] + [GL0301] TG(16:2(7Z,10Z)_16:2(7Z,10Z)_18:3(9Z,12Z,15Z)) [plastoglobuli]. phytyl ester synthase (EC 2.3.1.-), encoded by ATYo_0_1G50070 or ATYo_0_3G35810.
- [FA0705] CoA 16:2(7Z,10Z) [(7Z,10Z)-Hexadecadienoyl-CoA] [chloroplastMembrane] + [GL0201] DG(18:3(9Z,12Z,15Z)/16:3(7Z,10Z,13Z)), prokaryotic [chloroplastMembrane] -> CoA [chloroplast] + [GL0301] TG(16:2(7Z,10Z)_16:3(7Z,10Z,13Z)_18:3(9Z,12Z,15Z)) [plastoglobuli]. phytyl ester synthase (EC 2.3.1.-), encoded by ATYo_0_1G50070 or ATYo_0_3G35810.
- [FA0705] CoA 16:2(7Z,10Z) [(7Z,10Z)-Hexadecadienoyl-CoA] [chloroplastMembrane] + [GL0201] DG(18:1(9Z)_18:2(9Z,12Z)) [chloroplastMembrane] -> CoA [chloroplast] + [GL0301] TG(16:2(7Z,10Z)_18:1(9Z)_18:2(9Z,12Z)) [plastoglobuli]. phytyl ester synthase (EC 2.3.1.-), encoded by ATYo_0_1G50070 or ATYo_0_3G35810.
- [FA0705] CoA 16:2(7Z,10Z) [(7Z,10Z)-Hexadecadienoyl-CoA] [chloroplastMembrane] + [GL0201] DG(18:2(9Z,12Z)/18:2(9Z,12Z)) [chloroplastMembrane] -> CoA [chloroplast] + [GL0301] TG(16:2(7Z,10Z)_18:2(9Z,12Z)_18:2(9Z,12Z)) [plastoglobuli]. phytyl ester synthase (EC 2.3.1.-), encoded by ATYo_0_1G50070 or ATYo_0_3G35810.
- [FA0705] CoA 16:2(7Z,10Z) [(7Z,10Z)-Hexadecadienoyl-CoA] [chloroplastMembrane] + [GL0201] DG(18:2(9Z,12Z)_18:3(9Z,12Z,15Z)) [chloroplastMembrane] -> CoA [chloroplast] + [GL0301] TG(16:2(7Z,10Z)_18:2(9Z,12Z)_18:3(9Z,12Z,15Z)) [plastoglobuli]. phytyl ester synthase (EC 2.3.1.-), encoded by ATYo_0_1G50070 or ATYo_0_3G35810.
- [FA0705] CoA 16:2(7Z,10Z) [(7Z,10Z)-Hexadecadienoyl-CoA] [chloroplastMembrane] + [GL0201] DG(18:3(9Z,12Z,15Z)/18:3(9Z,12Z,15Z)) [chloroplastMembrane] -> CoA [chloroplast] + [GL0301] TG(16:2(7Z,10Z)_18:3(9Z,12Z,15Z)_18:3(9Z,12Z,15Z)) [plastoglobuli]. phytyl ester synthase (EC 2.3.1.-), encoded by ATYo_0_1G50070 or ATYo_0_3G35810.
- [FA0705] CoA 16:3(7Z,10Z,13Z) [(7Z,10Z,13Z)-Hexadecatrienoyl-CoA] [chloroplastMembrane] + [GL0201] DG(16:1(7Z)_16:0) [chloroplastMembrane] -> CoA [chloroplast] + [GL0301] TG(16:1(7Z)/16:0/16:3(7Z,10Z,13Z)) [plastoglobuli]. phytyl ester synthase (EC 2.3.1.-), encoded by ATYo_0_1G50070 or ATYo_0_3G35810.
- [FA0706] 16:0-acp [Hexadecanoyl-[acyl-carrier-protein]] [chloroplast] + [GL0201] DG(16:2(7Z,10Z)/16:3(7Z,10Z,13Z)) [chloroplastMembrane] -> holo-[acyl-carrier-protein] [chloroplast] + [GL0301] TG(16:2(7Z,10Z)/16:3(7Z,10Z,13Z)/16:0) [plastoglobuli]. phytyl ester synthase (EC 2.3.1.-), encoded by ATYo_0_1G50070 or ATYo_0_3G35810.
- [FA0705] CoA 16:3(7Z,10Z,13Z) [(7Z,10Z,13Z)-Hexadecatrienoyl-CoA] [chloroplastMembrane] + [GL0201] DG(16:1(7Z)/16:1(7Z)) [chloroplastMembrane] -> CoA [chloroplast] + [GL0301] TG(16:1(7Z)/16:1(7Z)/16:3(7Z,10Z,13Z)) [plastoglobuli]. phytyl ester synthase (EC 2.3.1.-), encoded by ATYo_0_1G50070 or ATYo_0_3G35810.
- [FA0705] CoA 16:3(7Z,10Z,13Z) [(7Z,10Z,13Z)-Hexadecatrienoyl-CoA] [chloroplastMembrane] + [GL0201] DG(16:1(7Z)_16:2(7Z,10Z)) [chloroplastMembrane] -> CoA [chloroplast] + [GL0301] TG(16:1(7Z)_16:2(7Z,10Z)_16:3(7Z,10Z,13Z)) [plastoglobuli]. phytyl ester synthase (EC 2.3.1.-), encoded by ATYo_0_1G50070 or ATYo_0_3G35810.
- [FA0705] CoA 16:3(7Z,10Z,13Z) [(7Z,10Z,13Z)-Hexadecatrienoyl-CoA] [chloroplastMembrane] + [GL0201] DG(16:2(7Z,10Z)/16:2(7Z,10Z)) [chloroplastMembrane] -> CoA [chloroplast] + [GL0301] TG(16:2(7Z,10Z)_16:2(7Z,10Z)_16:3(7Z,10Z,13Z)) [plastoglobuli]. phytyl ester synthase (EC 2.3.1.-), encoded by ATYo_0_1G50070 or ATYo_0_3G35810.
- [FA0705] CoA 16:3(7Z,10Z,13Z) [(7Z,10Z,13Z)-Hexadecatrienoyl-CoA] [chloroplastMembrane] + [GL0201] DG(16:2(7Z,10Z)/16:3(7Z,10Z,13Z)) [chloroplastMembrane] -> CoA [chloroplast] + [GL0301] TG(16:2(7Z,10Z)/16:3(7Z,10Z,13Z)/16:3(7Z,10Z,13Z)) [plastoglobuli]. phytyl ester synthase (EC 2.3.1.-), encoded by ATYo_0_1G50070 or ATYo_0_3G35810.
- [FA0705] CoA 16:3(7Z,10Z,13Z) [(7Z,10Z,13Z)-Hexadecatrienoyl-CoA] [chloroplastMembrane] + [GL0201] DG(18:1(9Z)/16:0), prokaryotic [chloroplastMembrane] -> CoA [chloroplast] + [GL0301] TG(18:1(9Z)/16:0/16:3(7Z,10Z,13Z)) [plastoglobuli]. phytyl ester synthase (EC 2.3.1.-), encoded by ATYo_0_1G50070 or ATYo_0_3G35810.
- [FA0705] CoA 16:3(7Z,10Z,13Z) [(7Z,10Z,13Z)-Hexadecatrienoyl-CoA] [chloroplastMembrane] + [GL0201] DG(18:1(9Z)/16:1(7Z)), prokaryotic [chloroplastMembrane] -> CoA [chloroplast] + [GL0301] TG(18:1(9Z)/16:1(7Z)/16:3(7Z,10Z,13Z)) [plastoglobuli]. phytyl ester synthase (EC 2.3.1.-), encoded by ATYo_0_1G50070 or ATYo_0_3G35810.
- [FA0705] CoA 16:3(7Z,10Z,13Z) [(7Z,10Z,13Z)-Hexadecatrienoyl-CoA] [chloroplastMembrane] + [GL0201] DG(16:0/18:3(9Z,12Z,15Z)), eukaryotic [chloroplastMembrane] -> CoA [chloroplast] + [GL0301] TG(16:0_16:3(7Z,10Z,13Z)_18:3(9Z,12Z,15Z)) [plastoglobuli]. phytyl ester synthase (EC 2.3.1.-), encoded by ATYo_0_1G50070 or ATYo_0_3G35810.
- [FA0705] CoA 16:3(7Z,10Z,13Z) [(7Z,10Z,13Z)-Hexadecatrienoyl-CoA] [chloroplastMembrane] + [GL0201] DG(18:1(9Z)/16:2(7Z,10Z)), prokaryotic [chloroplastMembrane] -> CoA [chloroplast] + [GL0301] TG(16:2(7Z,10Z)_16:3(7Z,10Z,13Z)_18:1(9Z)) [plastoglobuli]. phytyl ester synthase (EC 2.3.1.-), encoded by ATYo_0_1G50070 or ATYo_0_3G35810.
- [FA0705] CoA 16:3(7Z,10Z,13Z) [(7Z,10Z,13Z)-Hexadecatrienoyl-CoA] [chloroplastMembrane] + [GL0201] DG(18:2(9Z,12Z)/16:1(7Z)), prokaryotic [chloroplastMembrane] -> CoA [chloroplast] + [GL0301] TG(16:1(7Z)_16:3(7Z,10Z,13Z)_18:2(9Z,12Z)) [plastoglobuli]. phytyl ester synthase (EC 2.3.1.-), encoded by ATYo_0_1G50070 or ATYo_0_3G35810.
- [FA0705] CoA 16:3(7Z,10Z,13Z) [(7Z,10Z,13Z)-Hexadecatrienoyl-CoA] [chloroplastMembrane] + [GL0201] DG(18:2(9Z,12Z)/16:2(7Z,10Z)), prokaryotic [chloroplastMembrane] -> CoA [chloroplast] + [GL0301] TG(16:2(7Z,10Z)_16:3(7Z,10Z,13Z)_18:2(9Z,12Z)) [plastoglobuli]. phytyl ester synthase (EC 2.3.1.-), encoded by ATYo_0_1G50070 or ATYo_0_3G35810.
- [FA0706] 16:0-acp [Hexadecanoyl-[acyl-carrier-protein]] [chloroplast] + [GL0201] DG(18:1(9Z)/16:0), prokaryotic [chloroplastMembrane] -> holo-[acyl-carrier-protein] [chloroplast] + [GL0301] TG(16:0_16:0_18:1(9Z)) [plastoglobuli]. phytyl ester synthase (EC 2.3.1.-), encoded by ATYo_0_1G50070 or ATYo_0_3G35810.
- [FA0705] CoA 16:3(7Z,10Z,13Z) [(7Z,10Z,13Z)-Hexadecatrienoyl-CoA] [chloroplastMembrane] + [GL0201] DG(18:3(9Z,12Z,15Z)/16:2(7Z,10Z)), prokaryotic [chloroplastMembrane] -> CoA [chloroplast] + [GL0301] TG(16:2(7Z,10Z)_16:3(7Z,10Z,13Z)_18:3(9Z,12Z,15Z)) [plastoglobuli]. phytyl ester synthase (EC 2.3.1.-), encoded by ATYo_0_1G50070 or ATYo_0_3G35810.
- [FA0705] CoA 16:3(7Z,10Z,13Z) [(7Z,10Z,13Z)-Hexadecatrienoyl-CoA] [chloroplastMembrane] + [GL0201] DG(18:3(9Z,12Z,15Z)/16:3(7Z,10Z,13Z)), prokaryotic [chloroplastMembrane] -> CoA [chloroplast] + [GL0301] TG(18:3(9Z,12Z,15Z)/16:3(7Z,10Z,13Z)/16:3(7Z,10Z,13Z)) [plastoglobuli]. phytyl ester synthase (EC 2.3.1.-), encoded by ATYo_0_1G50070 or ATYo_0_3G35810.
- [FA0705] CoA 16:3(7Z,10Z,13Z) [(7Z,10Z,13Z)-Hexadecatrienoyl-CoA] [chloroplastMembrane] + [GL0201] DG(18:1(9Z)_18:2(9Z,12Z)) [chloroplastMembrane] -> CoA [chloroplast] + [GL0301] TG(16:3(7Z,10Z,13Z)_18:1(9Z)_18:2(9Z,12Z)) [plastoglobuli]. phytyl ester synthase (EC 2.3.1.-), encoded by ATYo_0_1G50070 or ATYo_0_3G35810.
- [FA0705] CoA 16:3(7Z,10Z,13Z) [(7Z,10Z,13Z)-Hexadecatrienoyl-CoA] [chloroplastMembrane] + [GL0201] DG(18:2(9Z,12Z)/18:2(9Z,12Z)) [chloroplastMembrane] -> CoA [chloroplast] + [GL0301] TG(16:3(7Z,10Z,13Z)_18:2(9Z,12Z)_18:2(9Z,12Z)) [plastoglobuli]. phytyl ester synthase (EC 2.3.1.-), encoded by ATYo_0_1G50070 or ATYo_0_3G35810.
- [FA0705] CoA 16:3(7Z,10Z,13Z) [(7Z,10Z,13Z)-Hexadecatrienoyl-CoA] [chloroplastMembrane] + [GL0201] DG(18:2(9Z,12Z)_18:3(9Z,12Z,15Z)) [chloroplastMembrane] -> CoA [chloroplast] + [GL0301] TG(16:3(7Z,10Z,13Z)_18:2(9Z,12Z)_18:3(9Z,12Z,15Z)) [plastoglobuli]. phytyl ester synthase (EC 2.3.1.-), encoded by ATYo_0_1G50070 or ATYo_0_3G35810.
- [FA0705] CoA 16:3(7Z,10Z,13Z) [(7Z,10Z,13Z)-Hexadecatrienoyl-CoA] [chloroplastMembrane] + [GL0201] DG(18:3(9Z,12Z,15Z)/18:3(9Z,12Z,15Z)) [chloroplastMembrane] -> CoA [chloroplast] + [GL0301] TG(16:3(7Z,10Z,13Z)_18:3(9Z,12Z,15Z)_18:3(9Z,12Z,15Z)) [plastoglobuli]. phytyl ester synthase (EC 2.3.1.-), encoded by ATYo_0_1G50070 or ATYo_0_3G35810.
- [FA0706] 18:0-acp [Stearoyl-(acyl-carrier-protein)] [chloroplast] + [GL0201] DG(16:1(7Z)_16:0) [chloroplastMembrane] -> holo-[acyl-carrier-protein] [chloroplast] + [GL0301] TG(16:1(7Z)/16:0/18:0) [plastoglobuli]. phytyl ester synthase (EC 2.3.1.-), encoded by ATYo_0_1G50070 or ATYo_0_3G35810.
- [FA0706] 18:0-acp [Stearoyl-(acyl-carrier-protein)] [chloroplast] + [GL0201] DG(16:1(7Z)/16:1(7Z)) [chloroplastMembrane] -> holo-[acyl-carrier-protein] [chloroplast] + [GL0301] TG(16:1(7Z)/16:1(7Z)/18:0) [plastoglobuli]. phytyl ester synthase (EC 2.3.1.-), encoded by ATYo_0_1G50070 or ATYo_0_3G35810.
- [FA0706] 16:0-acp [Hexadecanoyl-[acyl-carrier-protein]] [chloroplast] + [GL0201] DG(18:1(9Z)/16:1(7Z)), prokaryotic [chloroplastMembrane] -> holo-[acyl-carrier-protein] [chloroplast] + [GL0301] TG(16:0_16:1(7Z)_18:1(9Z)) [plastoglobuli]. phytyl ester synthase (EC 2.3.1.-), encoded by ATYo_0_1G50070 or ATYo_0_3G35810.
- [FA0706] 18:0-acp [Stearoyl-(acyl-carrier-protein)] [chloroplast] + [GL0201] DG(16:1(7Z)_16:2(7Z,10Z)) [chloroplastMembrane] -> holo-[acyl-carrier-protein] [chloroplast] + [GL0301] TG(16:1(7Z)/16:2(7Z,10Z)/18:0) [plastoglobuli]. phytyl ester synthase (EC 2.3.1.-), encoded by ATYo_0_1G50070 or ATYo_0_3G35810.
- [FA0706] 18:0-acp [Stearoyl-(acyl-carrier-protein)] [chloroplast] + [GL0201] DG(16:2(7Z,10Z)/16:2(7Z,10Z)) [chloroplastMembrane] -> holo-[acyl-carrier-protein] [chloroplast] + [GL0301] TG(16:2(7Z,10Z)/16:2(7Z,10Z)/18:0) [plastoglobuli]. phytyl ester synthase (EC 2.3.1.-), encoded by ATYo_0_1G50070 or ATYo_0_3G35810.
- [FA0706] 18:0-acp [Stearoyl-(acyl-carrier-protein)] [chloroplast] + [GL0201] DG(16:2(7Z,10Z)/16:3(7Z,10Z,13Z)) [chloroplastMembrane] -> holo-[acyl-carrier-protein] [chloroplast] + [GL0301] TG(16:2(7Z,10Z)/16:3(7Z,10Z,13Z)/18:0) [plastoglobuli]. phytyl ester synthase (EC 2.3.1.-), encoded by ATYo_0_1G50070 or ATYo_0_3G35810.
- [FA0706] 18:0-acp [Stearoyl-(acyl-carrier-protein)] [chloroplast] + [GL0201] DG(18:1(9Z)/16:0), prokaryotic [chloroplastMembrane] -> holo-[acyl-carrier-protein] [chloroplast] + [GL0301] TG(18:1(9Z)/16:0/18:0) [plastoglobuli]. phytyl ester synthase (EC 2.3.1.-), encoded by ATYo_0_1G50070 or ATYo_0_3G35810.
- [FA0706] 18:0-acp [Stearoyl-(acyl-carrier-protein)] [chloroplast] + [GL0201] DG(18:1(9Z)/16:1(7Z)), prokaryotic [chloroplastMembrane] -> holo-[acyl-carrier-protein] [chloroplast] + [GL0301] TG(18:1(9Z)/16:1(7Z)/18:0) [plastoglobuli]. phytyl ester synthase (EC 2.3.1.-), encoded by ATYo_0_1G50070 or ATYo_0_3G35810.
- [FA0706] 18:0-acp [Stearoyl-(acyl-carrier-protein)] [chloroplast] + [GL0201] DG(16:0/18:3(9Z,12Z,15Z)), eukaryotic [chloroplastMembrane] -> holo-[acyl-carrier-protein] [chloroplast] + [GL0301] TG(16:0/18:3(9Z,12Z,15Z)/18:0) [plastoglobuli]. phytyl ester synthase (EC 2.3.1.-), encoded by ATYo_0_1G50070 or ATYo_0_3G35810.
- [FA0706] 18:0-acp [Stearoyl-(acyl-carrier-protein)] [chloroplast] + [GL0201] DG(18:1(9Z)/16:2(7Z,10Z)), prokaryotic [chloroplastMembrane] -> holo-[acyl-carrier-protein] [chloroplast] + [GL0301] TG(18:1(9Z)/16:2(7Z,10Z)/18:0) [plastoglobuli]. phytyl ester synthase (EC 2.3.1.-), encoded by ATYo_0_1G50070 or ATYo_0_3G35810.
- [FA0706] 18:0-acp [Stearoyl-(acyl-carrier-protein)] [chloroplast] + [GL0201] DG(18:2(9Z,12Z)/16:1(7Z)), prokaryotic [chloroplastMembrane] -> holo-[acyl-carrier-protein] [chloroplast] + [GL0301] TG(18:2(9Z,12Z)/16:1(7Z)/18:0) [plastoglobuli]. phytyl ester synthase (EC 2.3.1.-), encoded by ATYo_0_1G50070 or ATYo_0_3G35810.
- [FA0706] 18:0-acp [Stearoyl-(acyl-carrier-protein)] [chloroplast] + [GL0201] DG(18:2(9Z,12Z)/16:2(7Z,10Z)), prokaryotic [chloroplastMembrane] -> holo-[acyl-carrier-protein] [chloroplast] + [GL0301] TG(18:2(9Z,12Z)/16:2(7Z,10Z)/18:0) [plastoglobuli]. phytyl ester synthase (EC 2.3.1.-), encoded by ATYo_0_1G50070 or ATYo_0_3G35810.
- [FA0706] 16:0-acp [Hexadecanoyl-[acyl-carrier-protein]] [chloroplast] + [GL0201] DG(16:0/18:3(9Z,12Z,15Z)), eukaryotic [chloroplastMembrane] -> holo-[acyl-carrier-protein] [chloroplast] + [GL0301] TG(16:0_16:0_18:3(9Z,12Z,15Z)) [plastoglobuli]. phytyl ester synthase (EC 2.3.1.-), encoded by ATYo_0_1G50070 or ATYo_0_3G35810.
- [FA0706] 18:0-acp [Stearoyl-(acyl-carrier-protein)] [chloroplast] + [GL0201] DG(18:3(9Z,12Z,15Z)/16:2(7Z,10Z)), prokaryotic [chloroplastMembrane] -> holo-[acyl-carrier-protein] [chloroplast] + [GL0301] TG(18:3(9Z,12Z,15Z)/16:2(7Z,10Z)/18:0) [plastoglobuli]. phytyl ester synthase (EC 2.3.1.-), encoded by ATYo_0_1G50070 or ATYo_0_3G35810.
- [FA0706] 18:0-acp [Stearoyl-(acyl-carrier-protein)] [chloroplast] + [GL0201] DG(18:3(9Z,12Z,15Z)/16:3(7Z,10Z,13Z)), prokaryotic [chloroplastMembrane] -> holo-[acyl-carrier-protein] [chloroplast] + [GL0301] TG(18:3(9Z,12Z,15Z)/16:3(7Z,10Z,13Z)/18:0) [plastoglobuli]. phytyl ester synthase (EC 2.3.1.-), encoded by ATYo_0_1G50070 or ATYo_0_3G35810.
- [FA0706] 18:0-acp [Stearoyl-(acyl-carrier-protein)] [chloroplast] + [GL0201] DG(18:1(9Z)_18:2(9Z,12Z)) [chloroplastMembrane] -> holo-[acyl-carrier-protein] [chloroplast] + [GL0301] TG(18:1(9Z)/18:2(9Z,12Z)/18:0) [plastoglobuli]. phytyl ester synthase (EC 2.3.1.-), encoded by ATYo_0_1G50070 or ATYo_0_3G35810.
- [FA0706] 18:0-acp [Stearoyl-(acyl-carrier-protein)] [chloroplast] + [GL0201] DG(18:2(9Z,12Z)/18:2(9Z,12Z)) [chloroplastMembrane] -> holo-[acyl-carrier-protein] [chloroplast] + [GL0301] TG(18:2(9Z,12Z)/18:2(9Z,12Z)/18:0) [plastoglobuli]. phytyl ester synthase (EC 2.3.1.-), encoded by ATYo_0_1G50070 or ATYo_0_3G35810.
- [FA0706] 18:0-acp [Stearoyl-(acyl-carrier-protein)] [chloroplast] + [GL0201] DG(18:2(9Z,12Z)_18:3(9Z,12Z,15Z)) [chloroplastMembrane] -> holo-[acyl-carrier-protein] [chloroplast] + [GL0301] TG(18:2(9Z,12Z)/18:3(9Z,12Z,15Z)/18:0) [plastoglobuli]. phytyl ester synthase (EC 2.3.1.-), encoded by ATYo_0_1G50070 or ATYo_0_3G35810.
- [FA0706] 18:0-acp [Stearoyl-(acyl-carrier-protein)] [chloroplast] + [GL0201] DG(18:3(9Z,12Z,15Z)/18:3(9Z,12Z,15Z)) [chloroplastMembrane] -> holo-[acyl-carrier-protein] [chloroplast] + [GL0301] TG(18:3(9Z,12Z,15Z)/18:3(9Z,12Z,15Z)/18:0) [plastoglobuli]. phytyl ester synthase (EC 2.3.1.-), encoded by ATYo_0_1G50070 or ATYo_0_3G35810.
- [FA0706] 18:1(9Z)-acp [Oleoyl-(acyl-carrier-protein)] [chloroplast] + [GL0201] DG(16:1(7Z)_16:0) [chloroplastMembrane] -> holo-[acyl-carrier-protein] [chloroplast] + [GL0301] TG(16:0_16:1(7Z)_18:1(9Z)) [plastoglobuli]. phytyl ester synthase (EC 2.3.1.-), encoded by ATYo_0_1G50070 or ATYo_0_3G35810.
- [FA0706] 18:1(9Z)-acp [Oleoyl-(acyl-carrier-protein)] [chloroplast] + [GL0201] DG(16:1(7Z)/16:1(7Z)) [chloroplastMembrane] -> holo-[acyl-carrier-protein] [chloroplast] + [GL0301] TG(16:1(7Z)_16:1(7Z)_18:1(9Z)) [plastoglobuli]. phytyl ester synthase (EC 2.3.1.-), encoded by ATYo_0_1G50070 or ATYo_0_3G35810.
- [FA0706] 18:1(9Z)-acp [Oleoyl-(acyl-carrier-protein)] [chloroplast] + [GL0201] DG(16:1(7Z)_16:2(7Z,10Z)) [chloroplastMembrane] -> holo-[acyl-carrier-protein] [chloroplast] + [GL0301] TG(16:1(7Z)_16:2(7Z,10Z)_18:1(9Z)) [plastoglobuli]. phytyl ester synthase (EC 2.3.1.-), encoded by ATYo_0_1G50070 or ATYo_0_3G35810.
- [GL0501] MGDG(16:0/16:0) + [GL0501] MGDG(18:3(9Z,12Z,15Z)/16:3(7Z,10Z,13Z)), prokaryotic -> [GL0201] DG(16:0/16:0) + [GL0501] DGDG(18:3(9Z,12Z,15Z)/16:3(7Z,10Z,13Z)), prokaryotic in the chloroplastMembrane. galactolipid galactosyltransferase (EC 2.4.1.184), no gene assigned.
- [FA0706] 16:0-acp [Hexadecanoyl-[acyl-carrier-protein]] [chloroplast] + [GL0201] DG(16:0/16:0) [chloroplastMembrane] -> holo-[acyl-carrier-protein] [chloroplast] + [GL0301] TG(16:0/16:0/16:0) [plastoglobuli]. phytyl ester synthase (EC 2.3.1.-), encoded by ATYo_0_1G50070 or ATYo_0_3G35810.
- [FA0705] CoA 18:2(9Z,12Z) [Linoleoyl-CoA] [chloroplastMembrane] + [GL0201] DG(16:0/16:0) [chloroplastMembrane] -> CoA [chloroplast] + [GL0301] TG(16:0/16:0/18:2(9Z,12Z)) [plastoglobuli]. phytyl ester synthase (EC 2.3.1.-), encoded by ATYo_0_1G50070 or ATYo_0_3G35810.
- [FA0705] CoA 18:3(9Z,12Z,15Z) [Linolenoyl-CoA] [chloroplastMembrane] + [GL0201] DG(16:0/16:0) [chloroplastMembrane] -> CoA [chloroplast] + [GL0301] TG(16:0_16:0_18:3(9Z,12Z,15Z)) [plastoglobuli]. phytyl ester synthase (EC 2.3.1.-), encoded by ATYo_0_1G50070 or ATYo_0_3G35810.
- [FA0705] CoA 16:1(7Z) [cis-hexadec-7-enoyl-CoA] [chloroplastMembrane] + [GL0201] DG(16:0/16:0) [chloroplastMembrane] -> CoA [chloroplast] + [GL0301] TG(16:0_16:0_16:1(7Z)) [plastoglobuli]. phytyl ester synthase (EC 2.3.1.-), encoded by ATYo_0_1G50070 or ATYo_0_3G35810.
- [FA0705] CoA 16:2(7Z,10Z) [(7Z,10Z)-Hexadecadienoyl-CoA] [chloroplastMembrane] + [GL0201] DG(16:0/16:0) [chloroplastMembrane] -> CoA [chloroplast] + [GL0301] TG(16:0/16:0/16:2(7Z,10Z)) [plastoglobuli]. phytyl ester synthase (EC 2.3.1.-), encoded by ATYo_0_1G50070 or ATYo_0_3G35810.
- [FA0705] CoA 16:3(7Z,10Z,13Z) [(7Z,10Z,13Z)-Hexadecatrienoyl-CoA] [chloroplastMembrane] + [GL0201] DG(16:0/16:0) [chloroplastMembrane] -> CoA [chloroplast] + [GL0301] TG(16:0/16:0/16:3(7Z,10Z,13Z)) [plastoglobuli]. phytyl ester synthase (EC 2.3.1.-), encoded by ATYo_0_1G50070 or ATYo_0_3G35810.
- [FA0706] 18:0-acp [Stearoyl-(acyl-carrier-protein)] [chloroplast] + [GL0201] DG(16:0/16:0) [chloroplastMembrane] -> holo-[acyl-carrier-protein] [chloroplast] + [GL0301] TG(16:0/16:0/18:0) [plastoglobuli]. phytyl ester synthase (EC 2.3.1.-), encoded by ATYo_0_1G50070 or ATYo_0_3G35810.
- [FA0706] 18:1(9Z)-acp [Oleoyl-(acyl-carrier-protein)] [chloroplast] + [GL0201] DG(16:0/16:0) [chloroplastMembrane] -> holo-[acyl-carrier-protein] [chloroplast] + [GL0301] TG(16:0_16:0_18:1(9Z)) [plastoglobuli]. phytyl ester synthase (EC 2.3.1.-), encoded by ATYo_0_1G50070 or ATYo_0_3G35810.
- [GL0501] MGDG(18:2(9Z,12Z)_18:3(9Z,12Z,15Z)) + [GL0501] MGDG(18:2(9Z,12Z)/16:3(7Z,10Z,13Z)), prokaryotic -> [GL0501] DGDG(18:2(9Z,12Z)_18:3(9Z,12Z,15Z)) + [GL0201] DG(18:2(9Z,12Z)/16:3(7Z,10Z,13Z)), prokaryotic in the chloroplastMembrane. galactolipid galactosyltransferase (EC 2.4.1.184), no gene assigned.
- [FA0706] 18:1(9Z)-acp [Oleoyl-(acyl-carrier-protein)] [chloroplast] + [GL0201] DG(18:2(9Z,12Z)/16:3(7Z,10Z,13Z)), prokaryotic [chloroplastMembrane] -> holo-[acyl-carrier-protein] [chloroplast] + [GL0301] TG(16:3(7Z,10Z,13Z)_18:1(9Z)_18:2(9Z,12Z)) [plastoglobuli]. phytyl ester synthase (EC 2.3.1.-), encoded by ATYo_0_1G50070 or ATYo_0_3G35810.
- [FA0705] CoA 18:2(9Z,12Z) [Linoleoyl-CoA] [chloroplastMembrane] + [GL0201] DG(18:2(9Z,12Z)/16:3(7Z,10Z,13Z)), prokaryotic [chloroplastMembrane] -> CoA [chloroplast] + [GL0301] TG(16:3(7Z,10Z,13Z)_18:2(9Z,12Z)_18:2(9Z,12Z)) [plastoglobuli]. phytyl ester synthase (EC 2.3.1.-), encoded by ATYo_0_1G50070 or ATYo_0_3G35810.
- [FA0706] 16:0-acp [Hexadecanoyl-[acyl-carrier-protein]] [chloroplast] + [GL0201] DG(18:2(9Z,12Z)/16:3(7Z,10Z,13Z)), prokaryotic [chloroplastMembrane] -> holo-[acyl-carrier-protein] [chloroplast] + [GL0301] TG(18:2(9Z,12Z)/16:3(7Z,10Z,13Z)/16:0) [plastoglobuli]. phytyl ester synthase (EC 2.3.1.-), encoded by ATYo_0_1G50070 or ATYo_0_3G35810.
- [FA0705] CoA 18:3(9Z,12Z,15Z) [Linolenoyl-CoA] [chloroplastMembrane] + [GL0201] DG(18:2(9Z,12Z)/16:3(7Z,10Z,13Z)), prokaryotic [chloroplastMembrane] -> CoA [chloroplast] + [GL0301] TG(16:3(7Z,10Z,13Z)_18:2(9Z,12Z)_18:3(9Z,12Z,15Z)) [plastoglobuli]. phytyl ester synthase (EC 2.3.1.-), encoded by ATYo_0_1G50070 or ATYo_0_3G35810.
- [FA0705] CoA 16:1(7Z) [cis-hexadec-7-enoyl-CoA] [chloroplastMembrane] + [GL0201] DG(18:2(9Z,12Z)/16:3(7Z,10Z,13Z)), prokaryotic [chloroplastMembrane] -> CoA [chloroplast] + [GL0301] TG(16:1(7Z)_16:3(7Z,10Z,13Z)_18:2(9Z,12Z)) [plastoglobuli]. phytyl ester synthase (EC 2.3.1.-), encoded by ATYo_0_1G50070 or ATYo_0_3G35810.
- [FA0705] CoA 16:2(7Z,10Z) [(7Z,10Z)-Hexadecadienoyl-CoA] [chloroplastMembrane] + [GL0201] DG(18:2(9Z,12Z)/16:3(7Z,10Z,13Z)), prokaryotic [chloroplastMembrane] -> CoA [chloroplast] + [GL0301] TG(16:2(7Z,10Z)_16:3(7Z,10Z,13Z)_18:2(9Z,12Z)) [plastoglobuli]. phytyl ester synthase (EC 2.3.1.-), encoded by ATYo_0_1G50070 or ATYo_0_3G35810.
- [FA0705] CoA 16:3(7Z,10Z,13Z) [(7Z,10Z,13Z)-Hexadecatrienoyl-CoA] [chloroplastMembrane] + [GL0201] DG(18:2(9Z,12Z)/16:3(7Z,10Z,13Z)), prokaryotic [chloroplastMembrane] -> CoA [chloroplast] + [GL0301] TG(18:2(9Z,12Z)/16:3(7Z,10Z,13Z)/16:3(7Z,10Z,13Z)) [plastoglobuli]. phytyl ester synthase (EC 2.3.1.-), encoded by ATYo_0_1G50070 or ATYo_0_3G35810.
- [FA0706] 18:0-acp [Stearoyl-(acyl-carrier-protein)] [chloroplast] + [GL0201] DG(18:2(9Z,12Z)/16:3(7Z,10Z,13Z)), prokaryotic [chloroplastMembrane] -> holo-[acyl-carrier-protein] [chloroplast] + [GL0301] TG(18:2(9Z,12Z)/16:3(7Z,10Z,13Z)/18:0) [plastoglobuli]. phytyl ester synthase (EC 2.3.1.-), encoded by ATYo_0_1G50070 or ATYo_0_3G35810.

Subsystem: lipid remodeling, cold stress